# Cardiolipin Biosynthesis CL(18:2(9Z,12Z)/18:2(9Z,12Z)/22:5(4Z,7Z,10Z,13Z,16Z)/22:5(7Z,10Z,13Z,16Z,19Z)) (SMP0029430, PW030307)

Organism: Homo sapiens
Category: Metabolite Pathway / Metabolic

## Summary
Cardiolipin (CL) is an important component of the inner mitochondrial membrane where it constitutes about 20% of the total lipid composition. It is essential for the optimal function of numerous enzymes that are involved in mitochondrial energy metabolism. (Wikipedia) Cardiolipin biosynthesis occurs mainly in the mitochondria, but there also exists an alternative synthesis route for CDP-diacylglycerol that takes place in the endoplasmic reticulum. This second route may supplement this pathway. All membrane-localized enzymes are coloured dark green in the image. First, dihydroxyacetone phosphate (or glycerone phosphate) from glycolysis is used by the cytosolic enzyme glycerol-3-phosphate dehydrogenase [NAD(+)] to synthesize sn-glycerol 3-phosphate. Second, the mitochondrial outer membrane enzyme glycerol-3-phosphate acyltransferase esterifies an acyl-group to the sn-1 position of sn-glycerol 3-phosphate to form 1-acyl-sn-glycerol 3-phosphate (lysophosphatidic acid or LPA). Third, the enzyme 1-acyl-sn-glycerol-3-phosphate acyltransferase converts LPA into phosphatidic acid (PA or 1,2-diacyl-sn-glycerol 3-phosphate) by esterifying an acyl-group to the sn-2 position of the glycerol backbone. PA is then transferred to the inner mitochondrial membrane to continue cardiolipin synthesis. Fourth, magnesium-dependent phosphatidate cytidylyltransferase catalyzes the conversion of PA into CDP-diacylglycerol. Fifth, CDP-diacylglycerol--glycerol-3-phosphate 3-phosphatidyltransferase synthesizes phosphatidylglycerophosphate (PGP). Sixth, phosphatidylglycerophosphatase and protein-tyrosine phosphatase dephosphorylates PGP to form phosphatidylglycerol (PG). Last, cardiolipin synthase catalyzes the synthesis of cardiolipin by transferring a phosphatidyl group from a second CDP-diacylglycerol to PG. It requires a divalent metal cation cofactor.

## Steps
1. NADH + Dihydroxyacetone phosphate + Hydrogen Ion => NAD + Glycerol 3-phosphate; enzyme: Glycerol-3-phosphate dehydrogenase [NAD(+)], cytoplasmic (GPD1)
2. Linoleoyl-CoA + Glycerol 3-phosphate => Coenzyme A + LPA(18:2(9Z,12Z)/0:0); enzyme: Glycerol-3-phosphate acyltransferase 1, mitochondrial (GPAM)
3. Linoleoyl-CoA + LPA(18:2(9Z,12Z)/0:0) => Coenzyme A + PA(18:2(9Z,12Z)/18:2(9Z,12Z)); enzyme: 1-acyl-sn-glycerol-3-phosphate acyltransferase epsilon (AGPAT5)
4. Cytidine triphosphate + PA(18:2(9Z,12Z)/18:2(9Z,12Z)) => CDP-DG(18:2(9Z,12Z)/18:2(9Z,12Z)) + Pyrophosphate; enzyme: Phosphatidate cytidylyltransferase 2 (CDS2); EC 2.7.7.41
5. CDP-DG(18:2(9Z,12Z)/18:2(9Z,12Z)) + Glycerol 3-phosphate => Cytidine monophosphate + PGP(18:2(9Z,12Z)/18:2(9Z,12Z)); enzyme: CDP-diacylglycerol--glycerol-3-phosphate 3-phosphatidyltransferase, mitochondrial (PGS1); EC 2.7.8.5
6. Water + PGP(18:2(9Z,12Z)/18:2(9Z,12Z)) => Phosphate + PG(18:2(9Z,12Z)/18:2(9Z,12Z)); enzyme: Phosphatidylglycerophosphatase and protein-tyrosine phosphatase 1 (PTPMT1)
7. CDP-DG(22:5(4Z,7Z,10Z,13Z,16Z)/22:5(7Z,10Z,13Z,16Z,19Z)) + PG(18:2(9Z,12Z)/18:2(9Z,12Z)) => Cytidine monophosphate + CL(18:2(9Z,12Z)/18:2(9Z,12Z)/22:5(4Z,7Z,10Z,13Z,16Z)/22:5(7Z,10Z,13Z,16Z,19Z)); enzyme: Cardiolipin synthase (CRLS1)

## Linked pathways
Glycolysis via Dihydroxyacetone phosphate

## Proteins
Phosphatidate cytidylyltransferase 2 (CDS2, O95674); Cardiolipin synthase (CRLS1, Q9UJA2); CDP-diacylglycerol--glycerol-3-phosphate 3-phosphatidyltransferase, mitochondrial (PGS1, Q32NB8); Glycerol-3-phosphate acyltransferase 1, mitochondrial (GPAM, Q9HCL2); Glycerol-3-phosphate dehydrogenase [NAD(+)], cytoplasmic (GPD1, P21695); Phosphatidylglycerophosphatase and protein-tyrosine phosphatase 1 (PTPMT1, Q8WUK0); 1-acyl-sn-glycerol-3-phosphate acyltransferase epsilon (AGPAT5, Q9NUQ2)

## Metabolites
CDP-DG(18:2(9Z,12Z)/18:2(9Z,12Z)); CDP-DG(22:5(4Z,7Z,10Z,13Z,16Z)/22:5(7Z,10Z,13Z,16Z,19Z)); CL(18:2(9Z,12Z)/18:2(9Z,12Z)/22:5(4Z,7Z,10Z,13Z,16Z)/22:5(7Z,10Z,13Z,16Z,19Z)); Coenzyme A; Cytidine monophosphate; Cytidine triphosphate; Dihydroxyacetone phosphate; Glycerol 3-phosphate; Hydrogen Ion; LPA(18:2(9Z,12Z)/0:0); Linoleoyl-CoA; NAD; NADH; PA(18:2(9Z,12Z)/18:2(9Z,12Z)); PG(18:2(9Z,12Z)/18:2(9Z,12Z)); PGP(18:2(9Z,12Z)/18:2(9Z,12Z)); Phosphate; Pyrophosphate; Water

## References
PMID 16678169, PMID 21173190, PMID 22409430, PMID 18238778, PMID 16460752, PMID 24549054, PMID 7772607, PMID 14702039, PMID 17974005